AGORA2 Escherichia coli KTE170: Beta-alanine metabolism
Organism: Escherichia coli KTE170
8 reactions and 19 genes.

1. Aminobutyraldehyde Dehydrogenase (ABUTD), EC 1.2.1.-, 1.2.1.19, 1.2.1.3
   4-Aminobutanal + H2O + NAD+ -> 4-Aminobutanoate + 2 H+ + NADH  (cytosol)
   Genes: (WP_000153502.1 or WP_016239012.1 or WP_001309845.1 or WP_001075682.1) or A31O_RS14425 or (WP_001289182.1 or A31O_RS03695 or WP_000799946.1) or A31O_RS14550

2. 4-Aminobutyraldehyde:nad[c]+ oxidoreductase (ABUTR), EC 1.2.1.3
   4-Aminobutanal + H2O + NADP+ <-> 4-Aminobutanoate + 2 H+ + NADPH  (cytosol)
   Genes: WP_001075682.1 or WP_001309845.1 or WP_016239012.1 or WP_000153502.1

3. Aspartate 1-Decarboxylase (ASP1DC), EC 4.1.1.11, 4.1.1.15
   L-aspartate + H+ -> beta-alanine + CO2  (cytosol)
   Genes: 1182737.3.727.peg

4. beta-Alanyl-N(pai)-methyl-L-histidine hydrolase (BAMHH)
   Anserine + H2O <-> 3-Methylhistidine + beta-alanine  (cytosol)
   Genes: WP_000444561.1

5. N-(D-1-carboxyethyl)-beta-alanine:NAD+ oxidoreductase(beta-alanine-forming) (CEBALAOR)
   beta-Alanopine + H2O + NAD+ <-> beta-alanine + H+ + NADH + Pyruvate  (cytosol)
   Genes: WP_000624375.1 or A31O_RS0125290 or A31O_RS00065

6. N-Acetyl-beta-alanine amidohydrolase (NABALAAH)
   H2O + N-Acetyl-beta-alanine <-> Acetate + beta-alanine  (cytosol)
   Genes: A31O_RS18350 or WP_001309781.1 or WP_000271154.1

7. beta-Alanyl-CoA cmmonia-lyase (BACOAAL)
   beta-Alanyl-CoA <-> H+ + Ammonium + acryloyl-CoA(4-)  (cytosol)
   Genes: WP_001230087.1 or A31O_RS00815

8. Beta-Aminopropion Aldehyde:NAD+ Oxidoreductase (BAMPPALDOX)
   beta-Aminopropion aldehyde + H2O + NAD+ -> beta-alanine + 2 H+ + NADH  (cytosol)
   Genes: (WP_001309845.1 or WP_001075682.1 or WP_016239012.1 or WP_000153502.1) or A31O_RS14550

Genes: WP_000153502.1, WP_016239012.1, WP_001309845.1, WP_001075682.1, A31O_RS14425, WP_001289182.1, A31O_RS03695, WP_000799946.1, A31O_RS14550, 1182737.3.727.peg, WP_001230087.1, A31O_RS00815, WP_000444561.1, WP_000624375.1, A31O_RS0125290, A31O_RS00065, A31O_RS18350, WP_001309781.1, WP_000271154.1